One subsystem of AGORA2 Enterococcus faecalis B878, a genome-scale metabolic model of Enterococcus faecalis B878, version 2.01: 4 reactions and 4 genes.

- Acetoacetate + ATP + Coenzyme A -> Acetoacetyl-CoA + AMP + Diphosphate in the cytosol. Acetoacetyl Coenzyme A:Acetate Coa-Transferase (EC 6.2.1.16), encoded by unknown gene and SAY_RS04930. Rhea 16120; KEGG R01357; MetaNetX MNXR95136.
- 2-Oxobutanoate + Coenzyme A -> Formate + Propanoyl-CoA in the cytosol. 2-Oxobutanoate formate lyase (EC 2.3.1.54), encoded by SAY_RS10610. MetaNetX MNXR3938.
- hydrogenphosphate + Propanoyl-CoA -> Coenzyme A + Propanoyl phosphate in the cytosol. Phosphate acetyltransferase (EC 2.3.1.8), encoded by SAY_RS07310. MetaNetX MNXR4501.
- ADP + Propanoyl phosphate <-> ATP + Propionate in the cytosol. Propionate kinase (EC 2.7.2.1), encoded by SAY_RS12340. MetaNetX MNXR4375.

Subsystem: Propanoate metabolism